# Cardiolipin Biosynthesis CL(18:1(9Z)/22:5(7Z,10Z,13Z,16Z,19Z)/22:5(7Z,10Z,13Z,16Z,19Z)/16:0) (SMP0079420, PW080436)

Organism: Bos taurus
Category: Metabolic

## Summary
Cardiolipin (CL) is an important component of the inner mitochondrial membrane where it constitutes about 20% of the total lipid composition. It is essential for the optimal function of numerous enzymes that are involved in mitochondrial energy metabolism. (Wikipedia) Cardiolipin biosynthesis occurs mainly in the mitochondria, but there also exists an alternative synthesis route for CDP-diacylglycerol that takes place in the endoplasmic reticulum. This second route may supplement this pathway. All membrane-localized enzymes are coloured dark green in the image. First, dihydroxyacetone phosphate (or glycerone phosphate) from glycolysis is used by the cytosolic enzyme glycerol-3-phosphate dehydrogenase [NAD(+)] to synthesize sn-glycerol 3-phosphate. Second, the mitochondrial outer membrane enzyme glycerol-3-phosphate acyltransferase esterifies an acyl-group to the sn-1 position of sn-glycerol 3-phosphate to form 1-acyl-sn-glycerol 3-phosphate (lysophosphatidic acid or LPA). Third, the enzyme 1-acyl-sn-glycerol-3-phosphate acyltransferase converts LPA into phosphatidic acid (PA or 1,2-diacyl-sn-glycerol 3-phosphate) by esterifying an acyl-group to the sn-2 position of the glycerol backbone. PA is then transferred to the inner mitochondrial membrane to continue cardiolipin synthesis. Fourth, magnesium-dependent phosphatidate cytidylyltransferase catalyzes the conversion of PA into CDP-diacylglycerol. Fifth, CDP-diacylglycerol--glycerol-3-phosphate 3-phosphatidyltransferase synthesizes phosphatidylglycerophosphate (PGP). Sixth, phosphatidylglycerophosphatase and protein-tyrosine phosphatase dephosphorylates PGP to form phosphatidylglycerol (PG). Last, cardiolipin synthase catalyzes the synthesis of cardiolipin by transferring a phosphatidyl group from a second CDP-diacylglycerol to PG. It requires a divalent metal cation cofactor.

## Reactions and transport
1. NADH + Dihydroxyacetone phosphate + Hydrogen Ion => NAD + Glycerol 3-phosphate; catalysed by Glycerol-3-phosphate dehydrogenase [NAD(+)], cytoplasmic (GPD1)
2. Oleoyl-CoA + Glycerol 3-phosphate => Coenzyme A + LPA(18:1(9Z)/0:0); catalysed by Dihydroxyacetone phosphate acyltransferase (GNPAT)
3. Clupanodonoyl-CoA + LPA(18:1(9Z)/0:0) => Coenzyme A + PA(18:1(9Z)/22:5(7Z,10Z,13Z,16Z,19Z)); catalysed by 1-acyl-sn-glycerol-3-phosphate acyltransferase delta (AGPAT4)
4. Transport: PA(18:1(9Z)/22:5(7Z,10Z,13Z,16Z,19Z)) [Mitochondrial Outer Membrane] => PA(18:1(9Z)/22:5(7Z,10Z,13Z,16Z,19Z)) [Mitochondrial Inner Membrane]
5. Cytidine triphosphate + PA(18:1(9Z)/22:5(7Z,10Z,13Z,16Z,19Z)) => CDP-DG(18:1(9Z)/22:5(7Z,10Z,13Z,16Z,19Z)) + Pyrophosphate; catalysed by Phosphatidate cytidylyltransferase 2 (CDS2); EC 2.7.7.41
6. CDP-DG(18:1(9Z)/22:5(7Z,10Z,13Z,16Z,19Z)) + Glycerol 3-phosphate => Cytidine monophosphate + PGP(18:1(9Z)/22:5(7Z,10Z,13Z,16Z,19Z)); catalysed by CDP-diacylglycerol--glycerol-3-phosphate 3-phosphatidyltransferase, mitochondrial (PGS1); EC 2.7.8.5
7. Water + PGP(18:1(9Z)/22:5(7Z,10Z,13Z,16Z,19Z)) => PG(18:1(9Z)/22:5(7Z,10Z,13Z,16Z,19Z)) + Phosphate; catalysed by Protein tyrosine phosphatase, mitochondrial 1 (PTPMT1)
8. PG(18:1(9Z)/22:5(7Z,10Z,13Z,16Z,19Z)) + CDP-DG(22:5(7Z,10Z,13Z,16Z,19Z)/16:0) => Cytidine monophosphate + CL(18:1(9Z)/22:5(7Z,10Z,13Z,16Z,19Z)/22:5(7Z,10Z,13Z,16Z,19Z)/16:0); catalysed by CRLS1 protein (CRLS1)

## Linked pathways
Glycolysis via Dihydroxyacetone phosphate

## Proteins
Glycerol-3-phosphate dehydrogenase [NAD(+)], cytoplasmic (GPD1, Q5EA88); Phosphatidate cytidylyltransferase 2 (CDS2, A0JNC1); Dihydroxyacetone phosphate acyltransferase (GNPAT, A4IF87); CDP-diacylglycerol--glycerol-3-phosphate 3-phosphatidyltransferase, mitochondrial (PGS1, Q2KJ28); CRLS1 protein (CRLS1, A5PJS7); Protein tyrosine phosphatase, mitochondrial 1 (PTPMT1, Q2NKZ7); 1-acyl-sn-glycerol-3-phosphate acyltransferase delta (AGPAT4, Q5E9R2)

## Metabolites
CDP-DG(18:1(9Z)/22:5(7Z,10Z,13Z,16Z,19Z)); CDP-DG(22:5(7Z,10Z,13Z,16Z,19Z)/16:0); CL(18:1(9Z)/22:5(7Z,10Z,13Z,16Z,19Z)/22:5(7Z,10Z,13Z,16Z,19Z)/16:0); Clupanodonoyl-CoA; Coenzyme A; Cytidine monophosphate; Cytidine triphosphate; Dihydroxyacetone phosphate; Glycerol 3-phosphate; Hydrogen Ion; LPA(18:1(9Z)/0:0); NAD; NADH; Oleoyl-CoA; PA(18:1(9Z)/22:5(7Z,10Z,13Z,16Z,19Z)); PG(18:1(9Z)/22:5(7Z,10Z,13Z,16Z,19Z)); PGP(18:1(9Z)/22:5(7Z,10Z,13Z,16Z,19Z)); Phosphate; Pyrophosphate; Water